Metabolic pathways - Mesorhizobium sp. M9A.F.Ca.ET.002.03.1.2 (part 4 of 9)
KEGG pathway mesm01100
Organism: Mesorhizobium sp. M9A.F.Ca.ET.002.03.1.2 (Prokaryotes > Bacteria > Alphaproteobacteria > Mesorhizobium)
Genes are placed on KEGG's reference pathway by orthology. The organism may not use every step.

Cobalamin biosynthesis, anaerobic, uroporphyrinogen III => sirohydrochlorin => cobyrinate a,c-diamide (module M00924, partly present)
13) Cobyrinate <=> Cob(II)yrinate a,c diamide. Cobyrinate + 2 L-Glutamine + 2 ATP + 2 H2O <=> Cob(II)yrinate a,c diamide + 2 L-Glutamate + 2 ADP + 2 Orthophosphate (R05815, EC 6.3.5.11). Catalysed by cobyrinic acid a,c-diamide synthase: EJ066_26205.

Cobalamin biosynthesis, aerobic, uroporphyrinogen III => precorrin 2 => cobyrinate a,c-diamide (module M00925, partly present)
1) Uroporphyrinogen III <=> Precorrin 2. Reaction R03194 (cobA), as in step 1 of module M00924.
2) Precorrin 2 <=> Precorrin 3A. S-Adenosyl-L-methionine + Precorrin 2 <=> S-Adenosyl-L-homocysteine + Precorrin 3A + H+ (R03948, EC 2.1.1.130). Catalysed by precorrin-2/cobalt-factor-2 C20-methyltransferase: EJ066_26170.
3) Precorrin 3A <=> Precorrin 3B. Reaction R05217. No gene is listed for this step.
4) Precorrin 3B <=> Precorrin 4. S-Adenosyl-L-methionine + Precorrin 3B <=> S-Adenosyl-L-homocysteine + Precorrin 4 (R05180, EC 2.1.1.131). Catalysed by precorrin-3B C17-methyltransferase / cobalt-factor III methyltransferase: EJ066_26175.
5) Precorrin 4 <=> Precorrin 5. S-Adenosyl-L-methionine + Precorrin 4 <=> S-Adenosyl-L-homocysteine + Precorrin 5 (R05181, EC 2.1.1.133). Catalysed by precorrin-4/cobalt-precorrin-4 C11-methyltransferase: cobM.
6) Precorrin 5 <=> Precorrin 6X. Precorrin 6X + Acetate + S-Adenosyl-L-homocysteine <=> Precorrin 5 + S-Adenosyl-L-methionine + H2O (R05219, EC 2.1.1.152). Catalysed by precorrin-6A synthase: EJ066_26500.
7) Precorrin 6X <=> Precorrin 6Y. Precorrin 6Y + NADP+ <=> Precorrin 6X + NADPH + H+ (R05150, EC 1.3.1.54). Catalysed by precorrin-6A/cobalt-precorrin-6A reductase: EJ066_26180.
8) Precorrin 6Y <=> Precorrin 8X. 2 S-Adenosyl-L-methionine + Precorrin 6Y <=> 2 S-Adenosyl-L-homocysteine + Precorrin 8X + CO2 (R05149, EC 2.1.1.132). Catalysed by precorrin-6B C5,15-methyltransferase / cobalt-precorrin-6B C5,C15-methyltransferase: cbiE.
9) Precorrin 8X <=> Hydrogenobyrinate (R05177, EC 5.4.99.61). Catalysed by precorrin-8X/cobalt-precorrin-8 methylmutase: EJ066_26165.
10) Hydrogenobyrinate <=> Hydrogenobyrinate a,c diamide. Hydrogenobyrinate + 2 L-Glutamine + 2 ATP + 2 H2O <=> Hydrogenobyrinate a,c diamide + 2 Orthophosphate + 2 L-Glutamate + 2 ADP (R05224, EC 6.3.5.9). Catalysed by cobyrinic acid a,c-diamide synthase: EJ066_26205.
11) Hydrogenobyrinate a,c diamide <=> Cob(II)yrinate a,c diamide. Hydrogenobyrinate a,c diamide + Cobalt ion + ATP + H2O <=> Cob(II)yrinate a,c diamide + Orthophosphate + ADP + H+ (R05227, EC 6.6.1.2). Catalysed by cobaltochelatase CobN: EJ066_26155; cobaltochelatase CobS: cobS (EJ066_03880); cobaltochelatase CobT: cobT (EJ066_03875).

Cobalamin biosynthesis, cobyrinate a,c-diamide => cobalamin (module M00122, partly present)
1) Cob(II)yrinate a,c diamide <=> Adenosyl cobyrinate a,c diamide. 2 ATP + 2 Cob(II)yrinate a,c diamide + [Reduced NADPH---hemoprotein reductase] <=> 2 Triphosphate + 2 Adenosyl cobyrinate a,c diamide + [Oxidized NADPH---hemoprotein reductase] (R12184, EC 2.5.1.17). Catalysed by cob(I)alamin adenosyltransferase: EJ066_03545; cob(I)alamin adenosyltransferase: cobO (EJ066_25905).
2) Adenosyl cobyrinate a,c diamide <=> Adenosyl cobyrinate hexaamide. Adenosyl cobyrinate a,c diamide + 4 L-Glutamine + 4 ATP + 4 H2O <=> Adenosyl cobyrinate hexaamide + 4 L-Glutamate + 4 Orthophosphate + 4 ADP (R05225, EC 6.3.5.10). Catalysed by adenosylcobyric acid synthase: EJ066_25530.
3) Adenosyl cobyrinate hexaamide <=> Adenosyl cobinamide. ATP + Adenosyl cobyrinate hexaamide + (R)-1-Aminopropan-2-ol <=> ADP + Orthophosphate + Adenosyl cobinamide (R07302, EC 6.3.1.10). Catalysed by cobalamin biosynthesis protein CobC: EJ066_25890; adenosylcobinamide-phosphate synthase: cobD (EJ066_25895).
4) Adenosyl cobinamide <=> Adenosyl cobinamide phosphate. Adenosyl cobinamide + ATP <=> Adenosyl cobinamide phosphate + ADP (R05221, EC 2.7.1.156). Catalysed by adenosylcobinamide kinase / adenosylcobinamide-phosphate guanylyltransferase: EJ066_25910. Alternatively: Adenosyl cobinamide + GTP <=> Adenosyl cobinamide phosphate + GDP (R06558, EC 2.7.1.156). Catalysed by adenosylcobinamide kinase / adenosylcobinamide-phosphate guanylyltransferase: EJ066_25910.
* Alternative to steps 3-4: Adenosyl cobyrinate hexaamide <=> Adenosyl cobinamide phosphate. Adenosyl cobyrinate hexaamide + D-1-Aminopropan-2-ol O-phosphate + ATP <=> Adenosyl cobinamide phosphate + ADP + Orthophosphate (R06529, EC 6.3.1.10). Catalysed by cobalamin biosynthesis protein CobC: EJ066_25890; adenosylcobinamide-phosphate synthase: cobD.
5) Adenosyl cobinamide phosphate <=> Adenosine-GDP-cobinamide. Adenosyl cobinamide phosphate + GTP <=> Adenosine-GDP-cobinamide + Diphosphate (R05222, EC 2.7.7.62). Catalysed by adenosylcobinamide kinase / adenosylcobinamide-phosphate guanylyltransferase: EJ066_25910.
6) New starting compound: Dimethylbenzimidazole <=> N1-(5-Phospho-alpha-D-ribosyl)-5,6-dimethylbenzimidazole. Nicotinate D-ribonucleotide + Dimethylbenzimidazole <=> Nicotinate + N1-(5-Phospho-alpha-D-ribosyl)-5,6-dimethylbenzimidazole + H+ (R04148, EC 2.4.2.21). Catalysed by nicotinate-nucleotide--dimethylbenzimidazole phosphoribosyltransferase: EJ066_23425, cobT (EJ066_26215).
7) N1-(5-Phospho-alpha-D-ribosyl)-5,6-dimethylbenzimidazole <=> alpha-Ribazole. Reaction R04594. No gene is listed for this step.
8) Adenosine-GDP-cobinamide + alpha-Ribazole <=> Cobamide coenzyme. Cobamide coenzyme + GMP <=> Adenosine-GDP-cobinamide + alpha-Ribazole (R05223, EC 2.7.8.26). Catalysed by adenosylcobinamide-GDP ribazoletransferase: cobS (EJ066_26210).

Riboflavin biosynthesis, plants and bacteria, GTP => riboflavin/FMN/FAD (module M00125, partly present)
1) GTP <=> 2,5-Diamino-6-(5-phospho-D-ribosylamino)pyrimidin-4(3H)-one. GTP + 4 H2O <=> Formate + 2,5-Diamino-6-(5-phospho-D-ribosylamino)pyrimidin-4(3H)-one + 2 Orthophosphate (R00425, EC 3.5.4.25). Catalysed by 3,4-dihydroxy 2-butanone 4-phosphate synthase / GTP cyclohydrolase II: ribB (EJ066_16390).
2) 2,5-Diamino-6-(5-phospho-D-ribosylamino)pyrimidin-4(3H)-one <=> 5-Amino-6-(5'-phosphoribosylamino)uracil. 2,5-Diamino-6-(5-phospho-D-ribosylamino)pyrimidin-4(3H)-one + H2O <=> 5-Amino-6-(5'-phosphoribosylamino)uracil + Ammonia (R03459, EC 3.5.4.26). Catalysed by diaminohydroxyphosphoribosylaminopyrimidine deaminase / 5-amino-6-(5-phosphoribosylamino)uracil reductase: ribD (EJ066_20650).
3) 5-Amino-6-(5'-phosphoribosylamino)uracil <=> 5-Amino-6-(5'-phospho-D-ribitylamino)uracil. 5-Amino-6-(5'-phospho-D-ribitylamino)uracil + NADP+ <=> 5-Amino-6-(5'-phosphoribosylamino)uracil + NADPH + H+ (R03458, EC 1.1.1.193). Catalysed by diaminohydroxyphosphoribosylaminopyrimidine deaminase / 5-amino-6-(5-phosphoribosylamino)uracil reductase: ribD.
4) 5-Amino-6-(5'-phospho-D-ribitylamino)uracil <=> 5-Amino-6-(1-D-ribitylamino)uracil. Reaction R07280. No gene is listed for this step.
5) New starting compound: D-Ribulose 5-phosphate <=> L-3,4-Dihydroxybutan-2-one 4-phosphate. D-Ribulose 5-phosphate <=> L-3,4-Dihydroxybutan-2-one 4-phosphate + Formate (R07281, EC 4.1.99.12). Catalysed by 3,4-dihydroxy 2-butanone 4-phosphate synthase / GTP cyclohydrolase II: ribB.
6) 5-Amino-6-(1-D-ribitylamino)uracil + L-3,4-Dihydroxybutan-2-one 4-phosphate <=> 6,7-Dimethyl-8-(D-ribityl)lumazine. 5-Amino-6-(1-D-ribitylamino)uracil + L-3,4-Dihydroxybutan-2-one 4-phosphate <=> 6,7-Dimethyl-8-(D-ribityl)lumazine + 2 H2O + Orthophosphate (R04457, EC 2.5.1.78). Catalysed by 6,7-dimethyl-8-ribityllumazine synthase: EJ066_15465, EJ066_20670.
7) 6,7-Dimethyl-8-(D-ribityl)lumazine <=> Riboflavin. 2 6,7-Dimethyl-8-(D-ribityl)lumazine <=> Riboflavin + 5-Amino-6-(1-D-ribitylamino)uracil (R00066, EC 2.5.1.9). Catalysed by riboflavin synthase: EJ066_20655.
8) Riboflavin <=> FMN. ATP + Riboflavin <=> ADP + FMN (R00549, EC 2.7.1.26). Catalysed by riboflavin kinase / FMN adenylyltransferase: EJ066_19735.
9) FMN <=> FAD. ATP + FMN <=> Diphosphate + FAD (R00161, EC 2.7.7.2). Catalysed by riboflavin kinase / FMN adenylyltransferase: EJ066_19735.

Deoxyribonucleotide biosynthesis, ADP/GDP/CDP/UDP => dATP/dGTP/dCTP/dUTP (module M00053, partly present)
1) ADP <=> dADP. dADP + Thioredoxin disulfide + H2O <=> Thioredoxin + ADP (R02017, EC 1.17.4.1). Catalysed by ribonucleoside-diphosphate reductase alpha chain: EJ066_21580.
2) dADP <=> dATP. ATP + dADP <=> ADP + dATP (R01137, EC 2.7.4.6). Catalysed by nucleoside-diphosphate kinase: EJ066_13540, EJ066_19325.
3) New starting compound: GDP <=> dGDP. dGDP + Thioredoxin disulfide + H2O <=> GDP + Thioredoxin (R02019, EC 1.17.4.1). Catalysed by ribonucleoside-diphosphate reductase alpha chain: EJ066_21580.
4) dGDP <=> dGTP. ATP + dGDP <=> ADP + dGTP (R01857, EC 2.7.4.6). Catalysed by nucleoside-diphosphate kinase: EJ066_13540, EJ066_19325.
5) New starting compound: CDP <=> dCDP. dCDP + Thioredoxin disulfide + H2O <=> Thioredoxin + CDP (R02024, EC 1.17.4.1). Catalysed by ribonucleoside-diphosphate reductase alpha chain: EJ066_21580.
6) dCDP <=> dCTP. ATP + dCDP <=> ADP + dCTP (R02326, EC 2.7.4.6). Catalysed by nucleoside-diphosphate kinase: EJ066_13540, EJ066_19325.
7) New starting compound: UDP <=> dUDP. dUDP + Thioredoxin disulfide + H2O <=> Thioredoxin + UDP (R02018, EC 1.17.4.1). Catalysed by ribonucleoside-diphosphate reductase alpha chain: EJ066_21580.
8) dUDP <=> dUTP. ATP + dUDP <=> ADP + dUTP (R02331, EC 2.7.4.6). Catalysed by nucleoside-diphosphate kinase: EJ066_13540, EJ066_19325.

Leucine degradation, leucine => acetoacetate + acetyl-CoA (module M00036, partly present)
1) L-Leucine <=> 4-Methyl-2-oxopentanoate. L-Leucine + 2-Oxoglutarate <=> 4-Methyl-2-oxopentanoate + L-Glutamate (R01090, EC 2.6.1.42). Catalysed by branched-chain amino acid aminotransferase: EJ066_00780, EJ066_18370.
2) 4-Methyl-2-oxopentanoate + Enzyme N6-(lipoyl)lysine => [Dihydrolipoyllysine-residue (2-methylpropanoyl)transferase] S-(3-methylbutanoyl)dihydrolipoyllysine. 4-Methyl-2-oxopentanoate + Thiamin diphosphate <=> 3-Methyl-1-hydroxybutyl-ThPP + CO2 (R07601, EC 1.2.4.4). Catalysed by 2-oxoisovalerate dehydrogenase E1 component subunit alpha: EJ066_07130; 2-oxoisovalerate dehydrogenase E1 component subunit beta: EJ066_07125. Then: 3-Methyl-1-hydroxybutyl-ThPP + Enzyme N6-(lipoyl)lysine <=> [Dihydrolipoyllysine-residue (2-methylpropanoyl)transferase] S-(3-methylbutanoyl)dihydrolipoyllysine + Thiamin diphosphate (R07602, EC 1.2.4.4). Catalysed by 2-oxoisovalerate dehydrogenase E1 component subunit alpha: EJ066_07130; 2-oxoisovalerate dehydrogenase E1 component subunit beta: EJ066_07125.
3) [Dihydrolipoyllysine-residue (2-methylpropanoyl)transferase] S-(3-methylbutanoyl)dihydrolipoyllysine <=> 3-Methylbutanoyl-CoA + Enzyme N6-(dihydrolipoyl)lysine. 3-Methylbutanoyl-CoA + Enzyme N6-(dihydrolipoyl)lysine <=> CoA + [Dihydrolipoyllysine-residue (2-methylpropanoyl)transferase] S-(3-methylbutanoyl)dihydrolipoyllysine (R04097, EC 2.3.1.168). Catalysed by 2-oxoisovalerate dehydrogenase E2 component (dihydrolipoyl transacylase): EJ066_07120.
4) Enzyme N6-(dihydrolipoyl)lysine <=> Enzyme N6-(lipoyl)lysine. Reaction R07618 (EJ066_06515, lpdA), as in step 6 of module M00009.
5) From the product of step 3: 3-Methylbutanoyl-CoA <=> 3-Methylcrotonyl-CoA. 3-Methylbutanoyl-CoA + FAD <=> 3-Methylcrotonyl-CoA + FADH2 (R04095, EC 1.3.8.4, 1.3.8.7). Catalysed by acyl-CoA dehydrogenase: EJ066_09375, EJ066_14805; isovaleryl-CoA dehydrogenase: EJ066_18665.
6) 3-Methylcrotonyl-CoA <=> 3-Methylglutaconyl-CoA. ATP + 3-Methylcrotonyl-CoA + HCO3- <=> ADP + Orthophosphate + 3-Methylglutaconyl-CoA (R04138, EC 6.4.1.4). Catalysed by 3-methylcrotonyl-CoA carboxylase alpha subunit: EJ066_18640; 3-methylcrotonyl-CoA carboxylase beta subunit: EJ066_18655.
7) 3-Methylglutaconyl-CoA <=> (S)-3-Hydroxy-3-methylglutaryl-CoA. Reaction R02085. No gene is listed for this step.
8) (S)-3-Hydroxy-3-methylglutaryl-CoA <=> Acetoacetate. (S)-3-Hydroxy-3-methylglutaryl-CoA <=> Acetyl-CoA + Acetoacetate (R01360, EC 4.1.3.4). Catalysed by hydroxymethylglutaryl-CoA lyase: EJ066_29280.

KDO2-lipid A biosynthesis, Raetz pathway, LpxL-LpxM type (module M00060, partly present)
1) UDP-N-acetyl-alpha-D-glucosamine <=> UDP-3-O-(3-hydroxytetradecanoyl)-N-acetylglucosamine. (3R)-3-Hydroxytetradecanoyl-[acyl-carrier protein] + UDP-N-acetyl-alpha-D-glucosamine <=> Acyl-carrier protein + UDP-3-O-(3-hydroxytetradecanoyl)-N-acetylglucosamine (R04567, EC 2.3.1.129). Catalysed by UDP-N-acetylglucosamine acyltransferase: EJ066_23115.
2) UDP-3-O-(3-hydroxytetradecanoyl)-N-acetylglucosamine <=> UDP-3-O-(3-hydroxytetradecanoyl)-D-glucosamine. UDP-3-O-(3-hydroxytetradecanoyl)-N-acetylglucosamine + H2O <=> UDP-3-O-(3-hydroxytetradecanoyl)-D-glucosamine + Acetate (R04587, EC 3.5.1.108). Catalysed by UDP-3-O-[3-hydroxymyristoyl] N-acetylglucosamine deacetylase: EJ066_26725.
3) UDP-3-O-(3-hydroxytetradecanoyl)-D-glucosamine <=> UDP-2,3-bis(3-hydroxytetradecanoyl)glucosamine. UDP-3-O-(3-hydroxytetradecanoyl)-D-glucosamine + (3R)-3-Hydroxytetradecanoyl-[acyl-carrier protein] <=> UDP-2,3-bis(3-hydroxytetradecanoyl)glucosamine + Acyl-carrier protein (R04550, EC 2.3.1.191). Catalysed by UDP-3-O-[3-hydroxymyristoyl] glucosamine N-acyltransferase: lpxD (EJ066_23105).
4) UDP-2,3-bis(3-hydroxytetradecanoyl)glucosamine <=> Lipid X. UDP-2,3-bis(3-hydroxytetradecanoyl)glucosamine + H2O <=> UMP + Lipid X (R04549, EC 3.6.1.54). Catalysed by UDP-2,3-diacylglucosamine hydrolase: EJ066_23120.
5) UDP-2,3-bis(3-hydroxytetradecanoyl)glucosamine + Lipid X <=> Lipid A disaccharide. UDP-2,3-bis(3-hydroxytetradecanoyl)glucosamine + Lipid X <=> UDP + Lipid A disaccharide (R04606, EC 2.4.1.182). Catalysed by lipid-A-disaccharide synthase: EJ066_23125.
6) Lipid A disaccharide <=> 2,3,2'3'-Tetrakis(3-hydroxytetradecanoyl)-D-glucosaminyl-1,6-beta-D-glucosamine 1,4'-bisphosphate. ATP + Lipid A disaccharide <=> ADP + 2,3,2'3'-Tetrakis(3-hydroxytetradecanoyl)-D-glucosaminyl-1,6-beta-D-glucosamine 1,4'-bisphosphate (R04657, EC 2.7.1.130). Catalysed by tetraacyldisaccharide 4'-kinase: EJ066_19985.
7) 2,3,2'3'-Tetrakis(3-hydroxytetradecanoyl)-D-glucosaminyl-1,6-beta-D-glucosamine 1,4'-bisphosphate <=> 3-Deoxy-D-manno-octulosonyl-lipid IV(A). 2,3,2'3'-Tetrakis(3-hydroxytetradecanoyl)-D-glucosaminyl-1,6-beta-D-glucosamine 1,4'-bisphosphate + CMP-3-deoxy-D-manno-octulosonate <=> 3-Deoxy-D-manno-octulosonyl-lipid IV(A) + CMP (R04658, EC 2.4.99.12). Catalysed by 3-deoxy-D-manno-octulosonic-acid transferase: EJ066_19980.
8) 3-Deoxy-D-manno-octulosonyl-lipid IV(A) <=> KDO2-lipid IVA. 3-Deoxy-D-manno-octulosonyl-lipid IV(A) + CMP-3-deoxy-D-manno-octulosonate <=> KDO2-lipid IVA + CMP (R05074, EC 2.4.99.13). Catalysed by 3-deoxy-D-manno-octulosonic-acid transferase: EJ066_19980.
9) KDO2-lipid IVA <=> Lauroyl-KDO2-lipid IV(A). Reaction R05146. No gene is listed for this step.
10) Lauroyl-KDO2-lipid IV(A) <=> KDO2-lipid A. Reaction R05075. No gene is listed for this step.

Methionine biosynthesis, aspartate => homoserine => methionine (module M00017, partly present)
1) L-Aspartate <=> 4-Phospho-L-aspartate. Reaction R00480 (EJ066_03370), as in step 1 of module M00016.
2) 4-Phospho-L-aspartate <=> L-Aspartate 4-semialdehyde. Reaction R02291 (EJ066_06825), as in step 2 of module M00016.
3) L-Aspartate 4-semialdehyde <=> L-Homoserine. Reaction R01773 (EJ066_22055), as in step 3 of module M00018. Alternatively: Reaction R01775 (EJ066_22055), as in step 3 of module M00018.
4) L-Homoserine <=> O-Succinyl-L-homoserine. Succinyl-CoA + L-Homoserine <=> CoA + O-Succinyl-L-homoserine (R01777, EC 2.3.1.46). Catalysed by homoserine O-acetyltransferase/O-succinyltransferase: EJ066_03800.
5) O-Succinyl-L-homoserine <=> L-Cystathionine. Reaction R03260. No gene is listed for this step.
6) From the product of step 3: L-Homoserine <=> O-Phospho-L-homoserine. Reaction R01771 (EJ066_01410, EJ066_16525), as in step 4 of module M00018.
7) O-Phospho-L-homoserine <=> L-Cystathionine. Reaction R13363. No gene is listed for this step.
8) L-Cystathionine <=> L-Homocysteine. L-Cystathionine + H2O <=> L-Homocysteine + Ammonia + Pyruvate (R01286, EC 4.4.1.13). Catalysed by cysteine-S-conjugate beta-lyase: EJ066_19480, EJ066_25280.
9) L-Homocysteine <=> L-Methionine. 5-Methyltetrahydrofolate + L-Homocysteine <=> Tetrahydrofolate + L-Methionine (R00946, EC 2.1.1.13). Catalysed by 5-methyltetrahydrofolate--homocysteine methyltransferase: EJ066_20345, bmt (EJ066_25610), EJ066_25700.

Pimeloyl-ACP biosynthesis, BioC-BioH pathway, malonyl-ACP => pimeloyl-ACP (module M00572, partly present)
1) Malonyl-[acyl-carrier protein] <=> Malonyl-[acp] methyl ester. Reaction R09543. No gene is listed for this step.
2) Malonyl-[acp] methyl ester <=> 3-Ketoglutaryl-[acp] methyl ester. Malonyl-[acp] methyl ester + Malonyl-[acyl-carrier protein] <=> 3-Ketoglutaryl-[acp] methyl ester + CO2 + Acyl-carrier protein (R10115, EC 2.3.1.179, 2.3.1.41). Catalysed by 3-oxoacyl-[acyl-carrier-protein] synthase I: EJ066_11080, EJ066_17680; 3-oxoacyl-[acyl-carrier-protein] synthase II: fabF, EJ066_25435, EJ066_25440.
3) 3-Ketoglutaryl-[acp] methyl ester <=> 3-Hydroxyglutaryl-[acp] methyl ester. 3-Ketoglutaryl-[acp] methyl ester + NADPH + H+ <=> 3-Hydroxyglutaryl-[acp] methyl ester + NADP+ (R10116, EC 1.1.1.100). Catalysed by 3-oxoacyl-[acyl-carrier protein] reductase: EJ066_01165, EJ066_05460, EJ066_08740, fabG, EJ066_21020, EJ066_22495, EJ066_23540, EJ066_26885, EJ066_28735, EJ066_29595, EJ066_31015.
4) 3-Hydroxyglutaryl-[acp] methyl ester <=> Enoylglutaryl-[acp] methyl ester. 3-Hydroxyglutaryl-[acp] methyl ester <=> Enoylglutaryl-[acp] methyl ester + H2O (R10117, EC 4.2.1.59). Catalysed by 3-hydroxyacyl-[acyl-carrier-protein] dehydratase: fabZ.
5) Enoylglutaryl-[acp] methyl ester <=> Glutaryl-[acp] methyl ester. Enoylglutaryl-[acp] methyl ester + NADPH + H+ <=> Glutaryl-[acp] methyl ester + NADP+ (R10118, EC 1.3.1.10). Catalysed by enoyl-[acyl-carrier protein] reductase I: fabI.
6) Glutaryl-[acp] methyl ester <=> 3-Ketopimeloyl-[acp] methyl ester. Glutaryl-[acp] methyl ester + Malonyl-[acyl-carrier protein] <=> 3-Ketopimeloyl-[acp] methyl ester + CO2 + Acyl-carrier protein (R10119, EC 2.3.1.179, 2.3.1.41). Catalysed by 3-oxoacyl-[acyl-carrier-protein] synthase I: EJ066_11080, EJ066_17680; 3-oxoacyl-[acyl-carrier-protein] synthase II: fabF, EJ066_25435, EJ066_25440.
7) 3-Ketopimeloyl-[acp] methyl ester <=> 3-Hydroxypimeloyl-[acp] methyl ester. 3-Ketopimeloyl-[acp] methyl ester + NADPH + H+ <=> 3-Hydroxypimeloyl-[acp] methyl ester + NADP+ (R10120, EC 1.1.1.100). Catalysed by 3-oxoacyl-[acyl-carrier protein] reductase: EJ066_01165, EJ066_05460, EJ066_08740, fabG, EJ066_21020, EJ066_22495, EJ066_23540, EJ066_26885, EJ066_28735, EJ066_29595, EJ066_31015.
8) 3-Hydroxypimeloyl-[acp] methyl ester <=> Enoylpimeloyl-[acp] methyl ester. 3-Hydroxypimeloyl-[acp] methyl ester <=> Enoylpimeloyl-[acp] methyl ester + H2O (R10121, EC 4.2.1.59). Catalysed by 3-hydroxyacyl-[acyl-carrier-protein] dehydratase: fabZ.
9) Enoylpimeloyl-[acp] methyl ester <=> Pimeloyl-[acyl-carrier protein] methyl ester. Enoylpimeloyl-[acp] methyl ester + NADPH + H+ <=> Pimeloyl-[acyl-carrier protein] methyl ester + NADP+ (R10122, EC 1.3.1.10). Catalysed by enoyl-[acyl-carrier protein] reductase I: fabI.
10) Pimeloyl-[acyl-carrier protein] methyl ester <=> Pimeloyl-[acyl-carrier protein]. Reaction R09725. No gene is listed for this step.

C5 isoprenoid biosynthesis, non-mevalonate pathway (module M00096, partly present)
1) D-Glyceraldehyde 3-phosphate + Pyruvate <=> 1-Deoxy-D-xylulose 5-phosphate. Pyruvate + D-Glyceraldehyde 3-phosphate <=> 1-Deoxy-D-xylulose 5-phosphate + CO2 (R05636, EC 2.2.1.7). Catalysed by 1-deoxy-D-xylulose-5-phosphate synthase: EJ066_16430.
2) 1-Deoxy-D-xylulose 5-phosphate <=> 2-C-Methyl-D-erythritol 4-phosphate. Reaction R05688. No gene is listed for this step.
3) 2-C-Methyl-D-erythritol 4-phosphate <=> 4-(Cytidine 5'-diphospho)-2-C-methyl-D-erythritol. 2-C-Methyl-D-erythritol 4-phosphate + CTP <=> 4-(Cytidine 5'-diphospho)-2-C-methyl-D-erythritol + Diphosphate (R05633, EC 2.7.7.60). Catalysed by 2-C-methyl-D-erythritol 4-phosphate cytidylyltransferase / 2-C-methyl-D-erythritol 2,4-cyclodiphosphate synthase: EJ066_23900.
4) 4-(Cytidine 5'-diphospho)-2-C-methyl-D-erythritol <=> 2-Phospho-4-(cytidine 5'-diphospho)-2-C-methyl-D-erythritol. 4-(Cytidine 5'-diphospho)-2-C-methyl-D-erythritol + ATP <=> 2-Phospho-4-(cytidine 5'-diphospho)-2-C-methyl-D-erythritol + ADP (R05634, EC 2.7.1.148). Catalysed by 4-diphosphocytidyl-2-C-methyl-D-erythritol kinase: EJ066_16180.
5) 2-Phospho-4-(cytidine 5'-diphospho)-2-C-methyl-D-erythritol <=> 2-C-Methyl-D-erythritol 2,4-cyclodiphosphate. 2-Phospho-4-(cytidine 5'-diphospho)-2-C-methyl-D-erythritol <=> 2-C-Methyl-D-erythritol 2,4-cyclodiphosphate + CMP (R05637, EC 4.6.1.12). Catalysed by 2-C-methyl-D-erythritol 4-phosphate cytidylyltransferase / 2-C-methyl-D-erythritol 2,4-cyclodiphosphate synthase: EJ066_23900.
6) 2-C-Methyl-D-erythritol 2,4-cyclodiphosphate <=> 1-Hydroxy-2-methyl-2-butenyl 4-diphosphate. 2-C-Methyl-D-erythritol 2,4-cyclodiphosphate + 2 Reduced ferredoxin <=> 1-Hydroxy-2-methyl-2-butenyl 4-diphosphate + H2O + 2 Oxidized ferredoxin (R08689, EC 1.17.7.1). Catalysed by (E)-4-hydroxy-3-methylbut-2-enyl-diphosphate synthase: EJ066_04675. Alternatively: 1-Hydroxy-2-methyl-2-butenyl 4-diphosphate + H2O + Oxidized flavodoxin <=> 2-C-Methyl-D-erythritol 2,4-cyclodiphosphate + Reduced flavodoxin (R10859, EC 1.17.7.3). Catalysed by (E)-4-hydroxy-3-methylbut-2-enyl-diphosphate synthase: EJ066_04675.
7) 1-Hydroxy-2-methyl-2-butenyl 4-diphosphate <=> Isopentenyl diphosphate. 1-Hydroxy-2-methyl-2-butenyl 4-diphosphate + 2 Reduced ferredoxin + 2 H+ <=> Isopentenyl diphosphate + 2 Oxidized ferredoxin + H2O (R05884, EC 1.17.7.4). Catalysed by 4-hydroxy-3-methylbut-2-en-1-yl diphosphate reductase: ispH (EJ066_16520).
8) Isopentenyl diphosphate <=> Dimethylallyl diphosphate. Reaction R01123. No gene is listed for this step.

De novo pyrimidine biosynthesis, glutamine (+ PRPP) => UMP (module M00051, partly present)
1) L-Glutamine <=> Carbamoyl phosphate. 2 ATP + L-Glutamine + HCO3- + H2O <=> 2 ADP + Orthophosphate + L-Glutamate + Carbamoyl phosphate (R00575, EC 6.3.5.5). Catalysed by carbamoyl-phosphate synthase large subunit: EJ066_00395; carbamoyl-phosphate synthase small subunit: EJ066_00310.
2) Carbamoyl phosphate <=> N-Carbamoyl-L-aspartate. Carbamoyl phosphate + L-Aspartate <=> Orthophosphate + N-Carbamoyl-L-aspartate (R01397, EC 2.1.3.2). Catalysed by aspartate carbamoyltransferase catalytic subunit: EJ066_22920.
3) N-Carbamoyl-L-aspartate <=> (S)-Dihydroorotate. (S)-Dihydroorotate + H2O <=> N-Carbamoyl-L-aspartate (R01993, EC 3.5.2.3). Catalysed by dihydroorotase: EJ066_07070, EJ066_18855, EJ066_22915.
4) (S)-Dihydroorotate <=> Orotate. (S)-Dihydroorotate + Quinone <=> Orotate + Hydroquinone (R01868, EC 1.3.5.2). Catalysed by dihydroorotate dehydrogenase: EJ066_11475.
5) Orotate + 5-Phospho-alpha-D-ribose 1-diphosphate <=> Orotidine 5'-phosphate. Orotidine 5'-phosphate + Diphosphate <=> Orotate + 5-Phospho-alpha-D-ribose 1-diphosphate (R01870, EC 2.4.2.10). Catalysed by orotate phosphoribosyltransferase: EJ066_12280, EJ066_18755.
6) Orotidine 5'-phosphate <=> UMP. Orotidine 5'-phosphate <=> UMP + CO2 (R00965, EC 4.1.1.23). Catalysed by orotidine-5'-phosphate decarboxylase: EJ066_07845.

Pyrimidine deoxyribonucleotide biosynthesis, UDP => dTTP (module M00938, partly present)
1) UDP <=> dUDP. Reaction R02018 (EJ066_21580), as in step 7 of module M00053.
2) dUDP <=> dUTP. Reaction R02331 (EJ066_13540, EJ066_19325), as in step 8 of module M00053.
3) dUTP <=> dUMP. dUTP + H2O <=> dUMP + Diphosphate (R02100, EC 3.6.1.23). Catalysed by dUTP diphosphatase: EJ066_10335.
4) dUMP <=> dTMP. dUMP + 5,10-Methylenetetrahydrofolate <=> Dihydrofolate + dTMP (R02101, EC 2.1.1.45). Catalysed by thymidylate synthase: EJ066_26525.
5) dTMP <=> dTDP. ATP + dTMP <=> ADP + dTDP (R02094, EC 2.7.4.9). Catalysed by dTMP kinase: EJ066_23775.
6) dTDP <=> dTTP. ATP + dTDP <=> ADP + dTTP (R02093, EC 2.7.4.6). Catalysed by nucleoside-diphosphate kinase: EJ066_13540, EJ066_19325.

Betaine degradation, bacteria, betaine => pyruvate (module M00975, partly present)
1) Betaine <=> N,N-Dimethylglycine. Betaine + NADH + H+ + Oxygen <=> N,N-Dimethylglycine + NAD+ + Formaldehyde + H2O (R13016, EC 1.14.13.251). Catalysed by glycine betaine monooxygenase A: EJ066_09465; glycine betaine monooxygenase B: EJ066_09460.
2) N,N-Dimethylglycine <=> Sarcosine. N,N-Dimethylglycine + Tetrahydrofolate + Electron-transferring flavoprotein <=> Sarcosine + 5,10-Methylenetetrahydrofolate + Reduced electron-transferring flavoprotein (R01565, EC 1.5.8.4). Catalysed by dimethylglycine dehydrogenase: EJ066_25580, EJ066_25820, EJ066_27085.
3) Sarcosine <=> Glycine. Sarcosine + H2O + Oxygen <=> Glycine + Formaldehyde + Hydrogen peroxide (R00610, EC 1.5.3.1). Catalysed by sarcosine oxidase, subunit alpha: EJ066_24770; sarcosine oxidase, subunit beta: EJ066_24785; sarcosine oxidase, subunit delta: EJ066_24775. Alternatively: Sarcosine + Tetrahydrofolate + Oxygen <=> Glycine + 5,10-Methylenetetrahydrofolate + Hydrogen peroxide (R12967, EC 1.5.3.24). Catalysed by sarcosine oxidase, subunit alpha: EJ066_24770; sarcosine oxidase, subunit beta: EJ066_24785; sarcosine oxidase, subunit delta: EJ066_24775.
4) Glycine <=> L-Serine. Reaction R00945 (EJ066_13835, EJ066_20635), as in step 1 of module M00140.
5) L-Serine <=> Pyruvate. L-Serine <=> Pyruvate + Ammonia (R00220, EC 4.3.1.17, 4.3.1.19). Catalysed by L-serine dehydratase: EJ066_22985; threonine dehydratase: EJ066_03655, EJ066_07550, EJ066_18280, ilvA (EJ066_21680), eutB (EJ066_28935).

Tyrosine degradation, tyrosine => homogentisate (module M00044, partly present)
1) L-Tyrosine <=> 3-(4-Hydroxyphenyl)pyruvate. L-Tyrosine + 2-Oxoglutarate <=> 3-(4-Hydroxyphenyl)pyruvate + L-Glutamate (R00734, EC 2.6.1.1, 2.6.1.9). Catalysed by aspartate aminotransferase: EJ066_00480; aspartate aminotransferase: EJ066_23850; histidinol-phosphate aminotransferase: EJ066_03795, hisC, EJ066_18680.
2) 3-(4-Hydroxyphenyl)pyruvate <=> Homogentisate. 3-(4-Hydroxyphenyl)pyruvate + Oxygen <=> Homogentisate + CO2 (R02521, EC 1.13.11.27). Catalysed by 4-hydroxyphenylpyruvate dioxygenase: hppD (EJ066_20145).
3) Homogentisate <=> 4-Maleylacetoacetate. Homogentisate + Oxygen <=> 4-Maleylacetoacetate (R02519, EC 1.13.11.5). Catalysed by homogentisate 1,2-dioxygenase: EJ066_20105.
4) 4-Maleylacetoacetate <=> 4-Fumarylacetoacetate (R03181, EC 5.2.1.2). Catalysed by maleylacetoacetate isomerase: maiA (EJ066_25145).
5) 4-Fumarylacetoacetate <=> Acetoacetate + Fumarate. Acetoacetate + Fumarate <=> 4-Fumarylacetoacetate + H2O (R01364, EC 3.7.1.2). Catalysed by fumarylacetoacetate (FAA) hydrolase: EJ066_20115.

Ubiquinone biosynthesis, prokaryotes, chorismate (+ polyprenyl-PP) => ubiquinol (module M00117, partly present)
1) Chorismate <=> 4-Hydroxybenzoate. Reaction R01302. No gene is listed for this step.
2) 4-Hydroxybenzoate + all-trans-Polyprenyl diphosphate <=> 4-Hydroxy-3-polyprenylbenzoate. all-trans-Polyprenyl diphosphate + 4-Hydroxybenzoate <=> 4-Hydroxy-3-polyprenylbenzoate + Diphosphate (R05000, EC 2.5.1.39). Catalysed by 4-hydroxybenzoate polyprenyltransferase: EJ066_16260.
3) 4-Hydroxy-3-polyprenylbenzoate <=> 2-Polyprenylphenol. Reaction R04985. No gene is listed for this step.
4) 2-Polyprenylphenol <=> 2-Polyprenyl-6-hydroxyphenol. Reaction R08768. No gene is listed for this step.
5) 2-Polyprenyl-6-hydroxyphenol <=> 2-Polyprenyl-6-methoxyphenol. 2-Polyprenyl-6-hydroxyphenol + S-Adenosyl-L-methionine <=> 2-Polyprenyl-6-methoxyphenol + S-Adenosyl-L-homocysteine (R08769, EC 2.1.1.222). Catalysed by 2-polyprenyl-6-hydroxyphenyl methylase / 3-demethylubiquinone-9 3-methyltransferase: ubiG (EJ066_03375).
6) 2-Polyprenyl-6-methoxyphenol <=> 2-Methoxy-6-all-trans-polyprenyl-1,4-benzoquinol. 2-Polyprenyl-6-methoxyphenol + Oxygen <=> 2-Methoxy-6-all-trans-polyprenyl-1,4-benzoquinol + H2O (R12658, EC 1.14.13.-). Catalysed by 2-octaprenyl-6-methoxyphenol hydroxylase: EJ066_06365, EJ066_23635.
7) 2-Methoxy-6-all-trans-polyprenyl-1,4-benzoquinol <=> 5-Methoxy-2-methyl-3-(all-trans-polyprenyl)benzene-1,4-diol. S-Adenosyl-L-methionine + 2-Methoxy-6-all-trans-polyprenyl-1,4-benzoquinol <=> S-Adenosyl-L-homocysteine + 5-Methoxy-2-methyl-3-(all-trans-polyprenyl)benzene-1,4-diol (R09737, EC 2.1.1.201). Catalysed by demethylmenaquinone methyltransferase / 2-methoxy-6-polyprenyl-1,4-benzoquinol methylase: ubiE (EJ066_02415).
8) 5-Methoxy-2-methyl-3-(all-trans-polyprenyl)benzene-1,4-diol <=> 3-Demethylubiquinol. Reaction R12067. No gene is listed for this step.
9) 3-Demethylubiquinol <=> Ubiquinol. S-Adenosyl-L-methionine + 3-Demethylubiquinol <=> S-Adenosyl-L-homocysteine + Ubiquinol (R12657, EC 2.1.1.64). Catalysed by 2-polyprenyl-6-hydroxyphenyl methylase / 3-demethylubiquinone-9 3-methyltransferase: ubiG.

Pyridoxal phosphate biosynthesis, erythrose-4P => pyridoxal-P (module M00124, partly present)
1) D-Erythrose 4-phosphate <=> 4-Phospho-D-erythronate. Reaction R01825. No gene is listed for this step.
2) 4-Phospho-D-erythronate <=> 2-Oxo-3-hydroxy-4-phosphobutanoate. Reaction R04210. No gene is listed for this step.
3) 2-Oxo-3-hydroxy-4-phosphobutanoate <=> O-Phospho-4-hydroxy-L-threonine. O-Phospho-4-hydroxy-L-threonine + 2-Oxoglutarate <=> 2-Oxo-3-hydroxy-4-phosphobutanoate + L-Glutamate (R05085, EC 2.6.1.52). Catalysed by phosphoserine aminotransferase: EJ066_04955.
4) O-Phospho-4-hydroxy-L-threonine <=> 2-Amino-3-oxo-4-phosphonooxybutyrate. O-Phospho-4-hydroxy-L-threonine + NAD+ <=> 2-Amino-3-oxo-4-phosphonooxybutyrate + NADH + H+ (R05681, EC 1.1.1.262). Catalysed by 4-hydroxythreonine-4-phosphate dehydrogenase: pdxA (EJ066_01370), pdxA (EJ066_19140).
5) 2-Amino-3-oxo-4-phosphonooxybutyrate <=> 3-Amino-2-oxopropyl phosphate. 2-Amino-3-oxo-4-phosphonooxybutyrate <=> 3-Amino-2-oxopropyl phosphate + CO2 (R07406, EC 1.1.1.262). Catalysed by 4-hydroxythreonine-4-phosphate dehydrogenase: pdxA.
6) 3-Amino-2-oxopropyl phosphate <=> Pyridoxine phosphate. 3-Amino-2-oxopropyl phosphate + 1-Deoxy-D-xylulose 5-phosphate <=> Pyridoxine phosphate + Orthophosphate + 2 H2O (R05838, EC 2.6.99.2). Catalysed by pyridoxine 5-phosphate synthase: EJ066_26370.
7) Pyridoxine phosphate <=> Pyridoxal phosphate. Pyridoxine phosphate + Oxygen <=> Hydrogen peroxide + Pyridoxal phosphate (R00278, EC 1.4.3.5). Catalysed by pyridoxamine 5'-phosphate oxidase: pdxH (EJ066_16335).

NAD biosynthesis, tryptophan => quinolinate => NAD (module M00912, partly present)
1) L-Tryptophan <=> L-Formylkynurenine. L-Tryptophan + Oxygen <=> L-Formylkynurenine (R00678, EC 1.13.11.11). Catalysed by tryptophan 2,3-dioxygenase: EJ066_27685.
2) L-Formylkynurenine <=> L-Kynurenine. Reaction R01959. No gene is listed for this step.
3) L-Kynurenine <=> 3-Hydroxy-L-kynurenine. Reaction R01960. No gene is listed for this step.
4) 3-Hydroxy-L-kynurenine <=> 3-Hydroxyanthranilate. 3-Hydroxy-L-kynurenine + H2O <=> 3-Hydroxyanthranilate + L-Alanine (R02668, EC 3.7.1.3). Catalysed by kynureninase: EJ066_10605.
5) 3-Hydroxyanthranilate <=> 2-Amino-3-carboxymuconate semialdehyde. Reaction R02665. No gene is listed for this step.
